Pathway: Biosynthesis of amino acids - Leifsonia shinshuensis
KEGG pathway lse01230
Organism: Leifsonia shinshuensis (Prokaryotes > Bacteria > Actinomycetota > Leifsonia)
Genes are placed on KEGG's reference pathway by orthology. The organism may not use every step.
Only part of this genome's gene assignments is listed here.
Class: Pathway map

This map presents a modular architecture of the biosynthesis pathways of twenty amino acids, which may be viewed as consisting of the core part and its extensions. The core part is the KEGG module for conversion of three-carbon compounds from glyceraldehyde-3P to pyruvate, together with the pathways around serine and glycine. This KEGG module is the most conserved one in the KEGG MODULE database and is found in almost all the completely sequenced genomes. The extensions are the pathways containing the reaction modules RM001, RM033, RM032, and RM002 for biosynthesis of branched-chain amino acids (left) and basic amino acids (bottom), and the pathways for biosynthesis of histidine and aromatic amino acids (top right). It is interesting to note that the so-called essential amino acids that cannot be synthesized in human and other organisms generally appear in these extensions. Furthermore, the bottom extension of basic amino acids appears to be most divergent containing multiple pathways for lysine biosynthesis and multiple gene sets for arginine biosynthesis.

## Valine/isoleucine biosynthesis, pyruvate => valine / 2-oxobutanoate => isoleucine (module M00019, complete in this genome)
1. Pyruvate => (S)-2-Acetolactate. (S)-2-Acetolactate + CO2 <=> 2 Pyruvate (R00226, EC 2.2.1.6). Catalysed by acetolactate synthase I/II/III large subunit: F1C12_05180, F1C12_17085, F1C12_17515, F1C12_20455; acetolactate synthase I/III small subunit: ilvN (F1C12_05175).
2. (S)-2-Acetolactate <=> 3-Hydroxy-3-methyl-2-oxobutanoic acid (R05071, EC 1.1.1.86). Catalysed by ketol-acid reductoisomerase: ilvC (F1C12_05170).
3. 3-Hydroxy-3-methyl-2-oxobutanoic acid => (R)-2,3-Dihydroxy-3-methylbutanoate. (R)-2,3-Dihydroxy-3-methylbutanoate + NADP+ <=> 3-Hydroxy-3-methyl-2-oxobutanoic acid + NADPH + H+ (R04440, EC 1.1.1.86). Catalysed by ketol-acid reductoisomerase: ilvC.
- Alternative to steps 2-3: (S)-2-Acetolactate => (R)-2,3-Dihydroxy-3-methylbutanoate. (R)-2,3-Dihydroxy-3-methylbutanoate + NADP+ <=> (S)-2-Acetolactate + NADPH + H+ (R04439, EC 1.1.1.86). Catalysed by ketol-acid reductoisomerase: ilvC.
4. (R)-2,3-Dihydroxy-3-methylbutanoate => 3-Methyl-2-oxobutanoic acid. (R)-2,3-Dihydroxy-3-methylbutanoate <=> 3-Methyl-2-oxobutanoic acid + H2O (R04441, EC 4.2.1.9). Catalysed by dihydroxy-acid dehydratase: ilvD (F1C12_05185), ilvD (F1C12_16530).
5. 3-Methyl-2-oxobutanoic acid <=> L-Valine. L-Valine + 2-Oxoglutarate <=> 3-Methyl-2-oxobutanoic acid + L-Glutamate (R01214, EC 2.6.1.42). Catalysed by branched-chain amino acid aminotransferase: F1C12_05125.
6. New starting compound: 2-Oxobutanoate => (S)-2-Aceto-2-hydroxybutanoate. Pyruvate + 2-Oxobutanoate <=> (S)-2-Aceto-2-hydroxybutanoate + CO2 (R08648, EC 2.2.1.6). Catalysed by acetolactate synthase I/II/III large subunit: F1C12_05180, F1C12_17085, F1C12_17515, F1C12_20455; acetolactate synthase I/III small subunit: ilvN.
7. (S)-2-Aceto-2-hydroxybutanoate <=> (R)-3-Hydroxy-3-methyl-2-oxopentanoate (R05069, EC 1.1.1.86). Catalysed by ketol-acid reductoisomerase: ilvC.
8. (R)-3-Hydroxy-3-methyl-2-oxopentanoate => (R)-2,3-Dihydroxy-3-methylpentanoate. (R)-2,3-Dihydroxy-3-methylpentanoate + NADP+ <=> (R)-3-Hydroxy-3-methyl-2-oxopentanoate + NADPH + H+ (R05068, EC 1.1.1.86). Catalysed by ketol-acid reductoisomerase: ilvC.
9. (R)-2,3-Dihydroxy-3-methylpentanoate => (S)-3-Methyl-2-oxopentanoic acid. (R)-2,3-Dihydroxy-3-methylpentanoate <=> (S)-3-Methyl-2-oxopentanoic acid + H2O (R05070, EC 4.2.1.9). Catalysed by dihydroxy-acid dehydratase: ilvD.
10. (S)-3-Methyl-2-oxopentanoic acid <=> L-Isoleucine. L-Isoleucine + 2-Oxoglutarate <=> (S)-3-Methyl-2-oxopentanoic acid + L-Glutamate (R02199, EC 2.6.1.42). Catalysed by branched-chain amino acid aminotransferase: F1C12_05125.

## Lysine biosynthesis, succinyl-DAP pathway, aspartate => lysine (module M00016, complete in this genome)
1. L-Aspartate => 4-Phospho-L-aspartate. ATP + L-Aspartate <=> ADP + 4-Phospho-L-aspartate (R00480, EC 2.7.2.4). Catalysed by aspartate kinase: F1C12_08640.
2. 4-Phospho-L-aspartate => L-Aspartate 4-semialdehyde. L-Aspartate 4-semialdehyde + Orthophosphate + NADP+ <=> 4-Phospho-L-aspartate + NADPH + H+ (R02291, EC 1.2.1.11). Catalysed by aspartate-semialdehyde dehydrogenase: F1C12_08635.
3. L-Aspartate 4-semialdehyde => (2S,4S)-4-Hydroxy-2,3,4,5-tetrahydrodipicolinate. L-Aspartate 4-semialdehyde + Pyruvate <=> (2S,4S)-4-Hydroxy-2,3,4,5-tetrahydrodipicolinate + H2O (R10147, EC 4.3.3.7). Catalysed by 4-hydroxy-tetrahydrodipicolinate synthase: dapA (F1C12_00905), F1C12_10955, F1C12_12435.
4. (2S,4S)-4-Hydroxy-2,3,4,5-tetrahydrodipicolinate => 2,3,4,5-Tetrahydrodipicolinate. 2,3,4,5-Tetrahydrodipicolinate + NAD+ + H2O <=> (2S,4S)-4-Hydroxy-2,3,4,5-tetrahydrodipicolinate + NADH + H+ (R04198, EC 1.17.1.8). Catalysed by 4-hydroxy-tetrahydrodipicolinate reductase: F1C12_00875. Alternatively: 2,3,4,5-Tetrahydrodipicolinate + NADP+ + H2O <=> (2S,4S)-4-Hydroxy-2,3,4,5-tetrahydrodipicolinate + NADPH + H+ (R04199, EC 1.17.1.8). Catalysed by 4-hydroxy-tetrahydrodipicolinate reductase: F1C12_00875.
5. 2,3,4,5-Tetrahydrodipicolinate => N-Succinyl-2-L-amino-6-oxoheptanedioate. Succinyl-CoA + 2,3,4,5-Tetrahydrodipicolinate + H2O <=> CoA + N-Succinyl-2-L-amino-6-oxoheptanedioate (R04365, EC 2.3.1.117). Catalysed by 2,3,4,5-tetrahydropyridine-2,6-dicarboxylate N-succinyltransferase: dapD (F1C12_05930).
6. N-Succinyl-2-L-amino-6-oxoheptanedioate => N-Succinyl-LL-2,6-diaminoheptanedioate. N-Succinyl-LL-2,6-diaminoheptanedioate + 2-Oxoglutarate <=> N-Succinyl-2-L-amino-6-oxoheptanedioate + L-Glutamate (R04475, EC 2.6.1.17). Catalysed by acetylornithine/N-succinyldiaminopimelate aminotransferase: F1C12_07500; N-succinyldiaminopimelate aminotransferase: F1C12_05680.
7. N-Succinyl-LL-2,6-diaminoheptanedioate => LL-2,6-Diaminoheptanedioate. N-Succinyl-LL-2,6-diaminoheptanedioate + H2O <=> Succinate + LL-2,6-Diaminoheptanedioate (R02734, EC 3.5.1.18). Catalysed by succinyl-diaminopimelate desuccinylase: F1C12_05925.
8. LL-2,6-Diaminoheptanedioate <=> meso-2,6-Diaminoheptanedioate (R02735, EC 5.1.1.7). Catalysed by diaminopimelate epimerase: F1C12_00980.
9. meso-2,6-Diaminoheptanedioate => L-Lysine. meso-2,6-Diaminoheptanedioate <=> L-Lysine + CO2 (R00451, EC 4.1.1.20). Catalysed by diaminopimelate decarboxylase: lysA (F1C12_06555), lysA (F1C12_10700), F1C12_17265.

## Methionine biosynthesis, aspartate => homoserine => methionine (module M00017, complete in this genome)
1. L-Aspartate => 4-Phospho-L-aspartate. Reaction R00480 (F1C12_08640), as in step 1 of module M00016.
2. 4-Phospho-L-aspartate => L-Aspartate 4-semialdehyde. Reaction R02291 (F1C12_08635), as in step 2 of module M00016.
3. L-Aspartate 4-semialdehyde => L-Homoserine. L-Homoserine + NAD+ <=> L-Aspartate 4-semialdehyde + NADH + H+ (R01773, EC 1.1.1.3). Catalysed by homoserine dehydrogenase: F1C12_06550. Alternatively: L-Homoserine + NADP+ <=> L-Aspartate 4-semialdehyde + NADPH + H+ (R01775, EC 1.1.1.3). Catalysed by homoserine dehydrogenase: F1C12_06550.
4. L-Homoserine => O-Succinyl-L-homoserine. Succinyl-CoA + L-Homoserine <=> CoA + O-Succinyl-L-homoserine (R01777, EC 2.3.1.46). Catalysed by homoserine O-acetyltransferase/O-succinyltransferase: F1C12_07675.
5. O-Succinyl-L-homoserine => L-Cystathionine. O-Succinyl-L-homoserine + L-Cysteine <=> L-Cystathionine + Succinate (R03260, EC 2.5.1.48). Catalysed by cystathionine gamma-synthase: F1C12_09125.
6. From the product of step 3: L-Homoserine => O-Phospho-L-homoserine. ATP + L-Homoserine <=> ADP + O-Phospho-L-homoserine (R01771, EC 2.7.1.39). Catalysed by homoserine kinase: F1C12_06540.
7. O-Phospho-L-homoserine => L-Cystathionine. Reaction R13363.
8. L-Cystathionine => L-Homocysteine. L-Cystathionine + H2O <=> L-Homocysteine + Ammonia + Pyruvate (R01286, EC 4.4.1.13). Catalysed by cysteine-S-conjugate beta-lyase: F1C12_01945, F1C12_19765.
9. L-Homocysteine => L-Methionine. 5-Methyltetrahydropteroyltri-L-glutamate + L-Homocysteine <=> Tetrahydropteroyltri-L-glutamate + L-Methionine (R04405, EC 2.1.1.14). Catalysed by 5-methyltetrahydropteroyltriglutamate--homocysteine methyltransferase: metE (F1C12_01000).

## Histidine biosynthesis, PRPP => histidine (module M00026, complete in this genome)
1. 5-Phospho-alpha-D-ribose 1-diphosphate => 1-(5-Phospho-D-ribosyl)-ATP. 1-(5-Phospho-D-ribosyl)-ATP + Diphosphate <=> ATP + 5-Phospho-alpha-D-ribose 1-diphosphate (R01071, EC 2.4.2.17). Catalysed by ATP phosphoribosyltransferase: F1C12_02375.
2. 1-(5-Phospho-D-ribosyl)-ATP => Phosphoribosyl-AMP. 1-(5-Phospho-D-ribosyl)-ATP + H2O <=> Phosphoribosyl-AMP + Diphosphate (R04035, EC 3.6.1.31). Catalysed by phosphoribosyl-ATP pyrophosphohydrolase: F1C12_02370.
3. Phosphoribosyl-AMP => 5-(5-Phospho-D-ribosylaminoformimino)-1-(5-phosphoribosyl)-imidazole-4-carboxamide. Phosphoribosyl-AMP + H2O <=> 5-(5-Phospho-D-ribosylaminoformimino)-1-(5-phosphoribosyl)-imidazole-4-carboxamide (R04037, EC 3.5.4.19). Catalysed by phosphoribosyl-AMP cyclohydrolase: hisI (F1C12_02385).
4. 5-(5-Phospho-D-ribosylaminoformimino)-1-(5-phosphoribosyl)-imidazole-4-carboxamide <=> N-(5'-Phospho-D-1'-ribulosylformimino)-5-amino-1-(5''-phospho-D-ribosyl)-4-imidazolecarboxamide (R04640, EC 5.3.1.16). Catalysed by phosphoribosyl isomerase A: priA (F1C12_01035).
5. N-(5'-Phospho-D-1'-ribulosylformimino)-5-amino-1-(5''-phospho-D-ribosyl)-4-imidazolecarboxamide => D-erythro-1-(Imidazol-4-yl)glycerol 3-phosphate. N-(5'-Phospho-D-1'-ribulosylformimino)-5-amino-1-(5''-phospho-D-ribosyl)-4-imidazolecarboxamide + L-Glutamine <=> D-erythro-1-(Imidazol-4-yl)glycerol 3-phosphate + 1-(5'-Phosphoribosyl)-5-amino-4-imidazolecarboxamide + L-Glutamate (R04558, EC 4.3.2.10). Catalysed by imidazole glycerol-phosphate synthase subunit HisF: hisF (F1C12_02380); imidazole glycerol-phosphate synthase subunit HisH: hisH (F1C12_01030).
6. D-erythro-1-(Imidazol-4-yl)glycerol 3-phosphate => 3-(Imidazol-4-yl)-2-oxopropyl phosphate. D-erythro-1-(Imidazol-4-yl)glycerol 3-phosphate <=> 3-(Imidazol-4-yl)-2-oxopropyl phosphate + H2O (R03457, EC 4.2.1.19). Catalysed by imidazoleglycerol-phosphate dehydratase: hisB (F1C12_01025).
7. 3-(Imidazol-4-yl)-2-oxopropyl phosphate => L-Histidinol phosphate. L-Histidinol phosphate + 2-Oxoglutarate <=> 3-(Imidazol-4-yl)-2-oxopropyl phosphate + L-Glutamate (R03243, EC 2.6.1.9). Catalysed by histidinol-phosphate aminotransferase: F1C12_01020, F1C12_10385, F1C12_14675.
8. L-Histidinol phosphate => L-Histidinol. L-Histidinol phosphate + H2O <=> L-Histidinol + Orthophosphate (R03013, EC 3.1.3.15). Catalysed by histidinol-phosphatase: hisN (F1C12_05385).
9. L-Histidinol => L-Histidinal. L-Histidinol + NAD+ <=> L-Histidinal + NADH + H+ (R03012, EC 1.1.1.23). Catalysed by histidinol dehydrogenase: hisD (F1C12_01440).
10. L-Histidinal => L-Histidine. L-Histidinal + H2O + NAD+ <=> L-Histidine + NADH + H+ (R01163, EC 1.1.1.23). Catalysed by histidinol dehydrogenase: hisD.

## Shikimate pathway, phosphoenolpyruvate + erythrose-4P => chorismate (module M00022, complete in this genome)
1. Phosphoenolpyruvate + D-Erythrose 4-phosphate => 2-Dehydro-3-deoxy-D-arabino-heptonate 7-phosphate. Phosphoenolpyruvate + D-Erythrose 4-phosphate + H2O <=> 2-Dehydro-3-deoxy-D-arabino-heptonate 7-phosphate + Orthophosphate (R01826, EC 2.5.1.54). Catalysed by 3-deoxy-7-phosphoheptulonate synthase: F1C12_01305.
2. 2-Dehydro-3-deoxy-D-arabino-heptonate 7-phosphate => 3-Dehydroquinate. 2-Dehydro-3-deoxy-D-arabino-heptonate 7-phosphate <=> 3-Dehydroquinate + Orthophosphate (R03083, EC 4.2.3.4). Catalysed by 3-dehydroquinate synthase: F1C12_02260.
3. 3-Dehydroquinate => 3-Dehydroshikimate. 3-Dehydroquinate <=> 3-Dehydroshikimate + H2O (R03084, EC 4.2.1.10). Catalysed by 3-dehydroquinate dehydratase II: F1C12_02270.
4. 3-Dehydroshikimate => Shikimate. Shikimate + NADP+ <=> 3-Dehydroshikimate + NADPH + H+ (R02413, EC 1.1.1.25). Catalysed by shikimate dehydrogenase: F1C12_02245, F1C12_14285, F1C12_19630.
5. Shikimate => Shikimate 3-phosphate. ATP + Shikimate <=> ADP + Shikimate 3-phosphate (R02412, EC 2.7.1.71). Catalysed by shikimate kinase: F1C12_02255.
6. Shikimate 3-phosphate => 5-O-(1-Carboxyvinyl)-3-phosphoshikimate. Phosphoenolpyruvate + Shikimate 3-phosphate <=> Orthophosphate + 5-O-(1-Carboxyvinyl)-3-phosphoshikimate (R03460, EC 2.5.1.19). Catalysed by 3-phosphoshikimate 1-carboxyvinyltransferase: aroA (F1C12_07805).
7. 5-O-(1-Carboxyvinyl)-3-phosphoshikimate => Chorismate. 5-O-(1-Carboxyvinyl)-3-phosphoshikimate <=> Chorismate + Orthophosphate (R01714, EC 4.2.3.5). Catalysed by chorismate synthase: aroC (F1C12_02250).

## Glycolysis, core module involving three-carbon compounds (module M00002, complete in this genome)
1. Glycerone phosphate <=> D-Glyceraldehyde 3-phosphate. D-Glyceraldehyde 3-phosphate <=> Glycerone phosphate (R01015, EC 5.3.1.1). Catalysed by triosephosphate isomerase (TIM): F1C12_02650.
2. D-Glyceraldehyde 3-phosphate <=> 3-Phospho-D-glyceroyl phosphate. D-Glyceraldehyde 3-phosphate + Orthophosphate + NAD+ <=> 3-Phospho-D-glyceroyl phosphate + NADH + H+ (R01061, EC 1.2.1.12). Catalysed by glyceraldehyde 3-phosphate dehydrogenase (phosphorylating): gap (F1C12_02640), gap (F1C12_06760), F1C12_15670.
3. 3-Phospho-D-glyceroyl phosphate <=> 3-Phospho-D-glycerate. ATP + 3-Phospho-D-glycerate <=> ADP + 3-Phospho-D-glyceroyl phosphate (R01512, EC 2.7.2.3). Catalysed by phosphoglycerate kinase: F1C12_02645.
4. 3-Phospho-D-glycerate <=> 2-Phospho-D-glycerate. 2-Phospho-D-glycerate <=> 3-Phospho-D-glycerate (R01518, EC 5.4.2.11). Catalysed by 2,3-bisphosphoglycerate-dependent phosphoglycerate mutase: F1C12_18050, F1C12_20290.
5. 2-Phospho-D-glycerate <=> Phosphoenolpyruvate. 2-Phospho-D-glycerate <=> Phosphoenolpyruvate + H2O (R00658, EC 4.2.1.11). Catalysed by enolase 1/2/3: F1C12_00115, F1C12_18065.
6. Phosphoenolpyruvate => Pyruvate. ATP + Pyruvate <=> ADP + Phosphoenolpyruvate (R00200, EC 2.7.1.40). Catalysed by pyruvate kinase: pyk (F1C12_02435).

## Ornithine biosynthesis, glutamate => ornithine (module M00028, complete in this genome)
1. L-Glutamate => N-Acetyl-L-glutamate. Acetyl-CoA + L-Glutamate <=> CoA + N-Acetyl-L-glutamate (R00259, EC 2.3.1.1). Catalysed by amino-acid N-acetyltransferase: F1C12_17875; glutamate N-acetyltransferase / amino-acid N-acetyltransferase: argJ (F1C12_07510); N-acetylglutamate synthase: F1C12_16215.
2. N-Acetyl-L-glutamate => N-Acetyl-L-glutamate 5-phosphate. ATP + N-Acetyl-L-glutamate <=> ADP + N-Acetyl-L-glutamate 5-phosphate (R02649, EC 2.7.2.8). Catalysed by acetylglutamate kinase: argB (F1C12_07505).
3. N-Acetyl-L-glutamate 5-phosphate => N-Acetyl-L-glutamate 5-semialdehyde. N-Acetyl-L-glutamate 5-semialdehyde + Orthophosphate + NADP+ <=> N-Acetyl-L-glutamate 5-phosphate + NADPH + H+ (R03443, EC 1.2.1.38). Catalysed by N-acetyl-gamma-glutamyl-phosphate reductase: F1C12_07515.
4. N-Acetyl-L-glutamate 5-semialdehyde => N-Acetylornithine. N-Acetylornithine + 2-Oxoglutarate <=> N-Acetyl-L-glutamate 5-semialdehyde + L-Glutamate (R02283, EC 2.6.1.11). Catalysed by acetylornithine/N-succinyldiaminopimelate aminotransferase: F1C12_07500.
5. N-Acetylornithine => L-Ornithine. N-Acetylornithine + L-Glutamate <=> L-Ornithine + N-Acetyl-L-glutamate (R02282, EC 2.3.1.35). Catalysed by glutamate N-acetyltransferase / amino-acid N-acetyltransferase: argJ.

## Pentose phosphate pathway, non-oxidative phase, fructose-6P => ribose-5P (module M00007, complete in this genome)
1. D-Fructose 6-phosphate + D-Glyceraldehyde 3-phosphate <=> D-Erythrose 4-phosphate + D-Xylulose 5-phosphate (R01067, EC 2.2.1.1). Catalysed by transketolase: F1C12_02690, F1C12_10460, F1C12_10465.
2. D-Erythrose 4-phosphate + D-Fructose 6-phosphate <=> Sedoheptulose 7-phosphate + D-Glyceraldehyde 3-phosphate. Sedoheptulose 7-phosphate + D-Glyceraldehyde 3-phosphate <=> D-Erythrose 4-phosphate + D-Fructose 6-phosphate (R08575, EC 2.2.1.2). Catalysed by transaldolase: tal (F1C12_00475), tal (F1C12_02685).
3. Sedoheptulose 7-phosphate + D-Glyceraldehyde 3-phosphate <=> D-Ribose 5-phosphate + D-Xylulose 5-phosphate (R01641, EC 2.2.1.1). Catalysed by transketolase: F1C12_02690, F1C12_10460, F1C12_10465.
4. D-Xylulose 5-phosphate <=> D-Ribulose 5-phosphate. D-Ribulose 5-phosphate <=> D-Xylulose 5-phosphate (R01529, EC 5.1.3.1). Catalysed by ribulose-phosphate 3-epimerase: rpe (F1C12_02360).
5. D-Ribulose 5-phosphate <=> D-Ribose 5-phosphate. D-Ribose 5-phosphate <=> D-Ribulose 5-phosphate (R01056, EC 5.3.1.6). Catalysed by ribose 5-phosphate isomerase B: F1C12_04170, F1C12_10585.

## Serine biosynthesis, glycerate-3P => serine (module M00020, complete in this genome)
1. 3-Phospho-D-glycerate <=> 3-Phosphonooxypyruvate. 3-Phospho-D-glycerate + NAD+ <=> 3-Phosphonooxypyruvate + NADH + H+ (R01513, EC 1.1.1.95). Catalysed by D-3-phosphoglycerate dehydrogenase / 2-oxoglutarate reductase: F1C12_05155.
2. 3-Phosphonooxypyruvate <=> O-Phospho-L-serine. O-Phospho-L-serine + 2-Oxoglutarate <=> 3-Phosphonooxypyruvate + L-Glutamate (R04173, EC 2.6.1.52). Catalysed by phosphoserine aminotransferase: F1C12_20750.
3. O-Phospho-L-serine => L-Serine. O-Phospho-L-serine + H2O <=> L-Serine + Orthophosphate (R00582, EC 3.1.3.3). Catalysed by phosphoserine phosphatase: serB (F1C12_02760), F1C12_05420.

## Citrate cycle, first carbon oxidation, oxaloacetate => 2-oxoglutarate (module M00010, complete in this genome)
1. Oxaloacetate + Acetyl-CoA => Citrate. Citrate + CoA <=> Acetyl-CoA + H2O + Oxaloacetate (R00351, EC 2.3.3.1, 2.3.3.5). Catalysed by citrate synthase: F1C12_00800, F1C12_01100, F1C12_01105; 2-methylcitrate synthase: F1C12_13690.
2. Citrate => Isocitrate. Citrate <=> cis-Aconitate + H2O (R01325, EC 4.2.1.3). Catalysed by aconitate hydratase: acnA (F1C12_01835). Then: Isocitrate <=> cis-Aconitate + H2O (R01900, EC 4.2.1.3). Catalysed by aconitate hydratase: acnA. Alternatively: Citrate <=> Isocitrate (R01324, EC 4.2.1.3). Catalysed by aconitate hydratase: acnA.
3. Isocitrate => 2-Oxoglutarate. Isocitrate + NADP+ <=> Oxalosuccinate + NADPH + H+ (R01899, EC 1.1.1.42). Catalysed by isocitrate dehydrogenase: F1C12_19935. Then: Oxalosuccinate <=> 2-Oxoglutarate + CO2 (R00268, EC 1.1.1.42). Catalysed by isocitrate dehydrogenase: F1C12_19935. Alternatively: Isocitrate + NADP+ <=> 2-Oxoglutarate + CO2 + NADPH + H+ (R00267, EC 1.1.1.42). Catalysed by isocitrate dehydrogenase: F1C12_19935.

## Proline biosynthesis, glutamate => proline (module M00015, complete in this genome)
1. L-Glutamate => L-Glutamyl 5-phosphate. ATP + L-Glutamate <=> ADP + L-Glutamyl 5-phosphate (R00239, EC 2.7.2.11). Catalysed by glutamate 5-kinase: proB (F1C12_03975).
2. L-Glutamyl 5-phosphate => L-Glutamate 5-semialdehyde. L-Glutamate 5-semialdehyde + Orthophosphate + NADP+ <=> L-Glutamyl 5-phosphate + NADPH + H+ (R03313, EC 1.2.1.41). Catalysed by glutamate-5-semialdehyde dehydrogenase: F1C12_03970.
3. L-Glutamate 5-semialdehyde => (S)-1-Pyrroline-5-carboxylate. L-Glutamate 5-semialdehyde <=> (S)-1-Pyrroline-5-carboxylate + H2O (R03314). Non-enzymatic.
4. (S)-1-Pyrroline-5-carboxylate => L-Proline. L-Proline + NADP+ <=> (S)-1-Pyrroline-5-carboxylate + NADPH + H+ (R01251, EC 1.5.1.2). Catalysed by pyrroline-5-carboxylate reductase: F1C12_11260.

## Arginine biosynthesis, ornithine => arginine (module M00844, complete in this genome)
1. Carbamoyl phosphate + L-Ornithine => L-Citrulline. Carbamoyl phosphate + L-Ornithine <=> Orthophosphate + L-Citrulline (R01398, EC 2.1.3.3). Catalysed by ornithine carbamoyltransferase: argF (F1C12_07495).
2. L-Citrulline + L-Aspartate => N-(L-Arginino)succinate. ATP + L-Citrulline + L-Aspartate <=> AMP + Diphosphate + N-(L-Arginino)succinate (R01954, EC 6.3.4.5). Catalysed by argininosuccinate synthase: argG (F1C12_16905).
3. N-(L-Arginino)succinate => L-Arginine + Fumarate. N-(L-Arginino)succinate <=> Fumarate + L-Arginine (R01086, EC 4.3.2.1). Catalysed by argininosuccinate lyase: argH (F1C12_07490).

## Cysteine biosynthesis, serine => cysteine (module M00021, complete in this genome)
1. L-Serine => O-Acetyl-L-serine. L-Serine + Acetyl-CoA <=> O-Acetyl-L-serine + CoA (R00586, EC 2.3.1.30). Catalysed by serine O-acetyltransferase: cysE (F1C12_06520).
2. O-Acetyl-L-serine + Hydrogen sulfide => L-Cysteine. O-Acetyl-L-serine + Hydrogen sulfide <=> L-Cysteine + Acetate (R00897, EC 2.5.1.47). Catalysed by cysteine synthase: cysK (F1C12_06515), cysK (F1C12_08715).

## Tryptophan biosynthesis, chorismate => tryptophan (module M00023, partly present)
1. Chorismate => Anthranilate. Chorismate + Ammonia <=> Anthranilate + Pyruvate + H2O (R00985, EC 4.1.3.27). Catalysed by anthranilate synthase component I: F1C12_02390. Alternatively: Chorismate + L-Glutamine <=> Anthranilate + Pyruvate + L-Glutamate (R00986, EC 4.1.3.27). Catalysed by anthranilate synthase component I: F1C12_02390.
2. Anthranilate => N-(5-Phospho-D-ribosyl)anthranilate. N-(5-Phospho-D-ribosyl)anthranilate + Diphosphate <=> Anthranilate + 5-Phospho-alpha-D-ribose 1-diphosphate (R01073, EC 2.4.2.18). Catalysed by anthranilate phosphoribosyltransferase: trpD (F1C12_01520).
3. N-(5-Phospho-D-ribosyl)anthranilate <=> 1-(2-Carboxyphenylamino)-1-deoxy-D-ribulose 5-phosphate (R03509, EC 5.3.1.24). Catalysed by phosphoribosyl isomerase A: priA.
4. 1-(2-Carboxyphenylamino)-1-deoxy-D-ribulose 5-phosphate => Indoleglycerol phosphate. 1-(2-Carboxyphenylamino)-1-deoxy-D-ribulose 5-phosphate <=> Indoleglycerol phosphate + CO2 + H2O (R03508, EC 4.1.1.48). Catalysed by indole-3-glycerol phosphate synthase: trpC (F1C12_02405).
5. Indoleglycerol phosphate => L-Tryptophan. L-Serine + Indoleglycerol phosphate <=> L-Tryptophan + D-Glyceraldehyde 3-phosphate + H2O (R02722, EC 4.2.1.20). Catalysed by tryptophan synthase alpha chain: F1C12_02415; tryptophan synthase beta chain: trpB (F1C12_02410).

## Phenylalanine biosynthesis, chorismate => phenylpyruvate => phenylalanine (module M00024, partly present)
1. Chorismate <=> Prephenate (R01715, EC 5.4.99.5). Catalysed by chorismate mutase: F1C12_16460.
2. Prephenate => Phenylpyruvate. Prephenate <=> Phenylpyruvate + H2O + CO2 (R01373, EC 4.2.1.51). Catalysed by prephenate dehydratase: pheA (F1C12_13185).
3. Phenylpyruvate => L-Phenylalanine. L-Phenylalanine + 2-Oxoglutarate <=> Phenylpyruvate + L-Glutamate (R00694, EC 2.6.1.1, 2.6.1.9). Catalysed by aspartate aminotransferase: F1C12_17665; histidinol-phosphate aminotransferase: F1C12_01020, F1C12_10385, F1C12_14675.

## Tyrosine biosynthesis, chorismate => HPP => tyrosine (module M00025, partly present)
1. Chorismate => Prephenate. Reaction R01715 (F1C12_16460), as in step 1 of module M00024.
2. Prephenate => 3-(4-Hydroxyphenyl)pyruvate. Prephenate + NAD+ <=> 3-(4-Hydroxyphenyl)pyruvate + CO2 + NADH + H+ (R01728, EC 1.3.1.12). Catalysed by prephenate dehydrogenase: F1C12_07400.
3. 3-(4-Hydroxyphenyl)pyruvate => L-Tyrosine. L-Tyrosine + 2-Oxoglutarate <=> 3-(4-Hydroxyphenyl)pyruvate + L-Glutamate (R00734, EC 2.6.1.1, 2.6.1.9). Catalysed by aspartate aminotransferase: F1C12_17665; histidinol-phosphate aminotransferase: F1C12_01020, F1C12_10385, F1C12_14675.

## Isoleucine biosynthesis, pyruvate => 2-oxobutanoate (module M00535, partly present)
1. Pyruvate => (R)-2-Methylmalate. Reaction R07399.
2. (R)-2-Methylmalate => 2-Methylmaleate. (R)-2-Methylmalate <=> 2-Methylmaleate + H2O (R03896, EC 4.2.1.35). Catalysed by 3-isopropylmalate/(R)-2-methylmalate dehydratase large subunit: leuC (F1C12_04880); 3-isopropylmalate/(R)-2-methylmalate dehydratase small subunit: leuD (F1C12_04875).
3. 2-Methylmaleate => D-erythro-3-Methylmalate. 2-Methylmaleate + H2O <=> D-erythro-3-Methylmalate (R03898, EC 4.2.1.35). Catalysed by 3-isopropylmalate/(R)-2-methylmalate dehydratase large subunit: leuC; 3-isopropylmalate/(R)-2-methylmalate dehydratase small subunit: leuD.
4. D-erythro-3-Methylmalate => 2-Oxobutanoate. 2-Oxobutanoate + CO2 + NADH + H+ <=> D-erythro-3-Methylmalate + NAD+ (R00994, EC 1.1.1.85). Catalysed by 3-isopropylmalate dehydrogenase: F1C12_05130.

## Formaldehyde assimilation, ribulose monophosphate pathway (module M00345, partly present)
1. D-Ribulose 5-phosphate + Formaldehyde <=> D-arabino-Hex-3-ulose 6-phosphate. Reaction R05338.
2. D-arabino-Hex-3-ulose 6-phosphate <=> D-Fructose 6-phosphate. Reaction R05339.
3. D-Fructose 6-phosphate <=> D-Fructose 1,6-bisphosphate. ATP + D-Fructose 6-phosphate <=> ADP + D-Fructose 1,6-bisphosphate (R00756, EC 2.7.1.11). Catalysed by ATP-dependent phosphofructokinase / diphosphate-dependent phosphofructokinase: F1C12_06235.
4. D-Fructose 1,6-bisphosphate <=> D-Glyceraldehyde 3-phosphate. D-Fructose 1,6-bisphosphate <=> Glycerone phosphate + D-Glyceraldehyde 3-phosphate (R01068, EC 4.1.2.13). Catalysed by fructose-bisphosphate aldolase, class II: fbaA (F1C12_00345), F1C12_05865, F1C12_12390, F1C12_20015.

## Further reactions
- L-Threonine => 2-Oxobutanoate. L-Threonine <=> 2-Oxobutanoate + Ammonia (R00996, EC 4.3.1.19). Catalysed by threonine dehydratase: F1C12_00255.
- L-Methionine => S-Adenosyl-L-methionine. Orthophosphate + Diphosphate + S-Adenosyl-L-methionine <=> ATP + L-Methionine + H2O (R00177, EC 2.5.1.6). Catalysed by S-adenosylmethionine synthetase: F1C12_02340.
- L-Arginine => L-Ornithine + Urea. L-Arginine + H2O <=> L-Ornithine + Urea (R00551, EC 3.5.3.1). Catalysed by arginase: F1C12_06690, F1C12_10635.
- O-Phospho-L-homoserine => L-Threonine. O-Phospho-L-homoserine + H2O <=> L-Threonine + Orthophosphate (R01466, EC 4.2.3.1). Catalysed by threonine synthase: F1C12_06545.
- L-Arogenate => L-Phenylalanine. L-Arogenate <=> L-Phenylalanine + H2O + CO2 (R00691, EC 4.2.1.51). Catalysed by prephenate dehydratase: pheA.
- L-Serine + L-Homocysteine => L-Cystathionine. L-Serine + L-Homocysteine <=> L-Cystathionine + H2O (R01290, EC 4.2.1.22). Catalysed by cystathionine beta-synthase: F1C12_09130, F1C12_21180.
- D-Ribose 5-phosphate => 5-Phospho-alpha-D-ribose 1-diphosphate. ATP + D-Ribose 5-phosphate <=> AMP + 5-Phospho-alpha-D-ribose 1-diphosphate (R01049, EC 2.7.6.1). Catalysed by ribose-phosphate pyrophosphokinase: F1C12_21515.
- Pyruvate => Oxaloacetate. ATP + Pyruvate + HCO3- <=> ADP + Orthophosphate + Oxaloacetate (R00344, EC 6.4.1.1). Catalysed by pyruvate carboxylase: F1C12_01265.
- 3-Methyl-2-oxobutanoic acid => alpha-Isopropylmalate. alpha-Isopropylmalate + CoA <=> Acetyl-CoA + 3-Methyl-2-oxobutanoic acid + H2O (R01213, EC 2.3.3.13). Catalysed by 2-isopropylmalate synthase: leuA (F1C12_03275).
- alpha-Isopropylmalate => (2R,3S)-3-Isopropylmalate. (2R,3S)-3-Isopropylmalate <=> alpha-Isopropylmalate (R10170, EC 4.2.1.33). Catalysed by 3-isopropylmalate/(R)-2-methylmalate dehydratase large subunit: leuC; 3-isopropylmalate/(R)-2-methylmalate dehydratase small subunit: leuD.
- (2R,3S)-3-Isopropylmalate => 4-Methyl-2-oxopentanoate. (2R,3S)-3-Isopropylmalate + NAD+ <=> 4-Methyl-2-oxopentanoate + CO2 + NADH + H+ (R10052, EC 1.1.1.85). Catalysed by 3-isopropylmalate dehydrogenase: F1C12_05130.
- L-Aspartate <=> Oxaloacetate. L-Aspartate + 2-Oxoglutarate <=> Oxaloacetate + L-Glutamate (R00355, EC 2.6.1.1). Catalysed by aspartate aminotransferase: F1C12_17665.
- L-Aspartate => L-Asparagine. ATP + L-Aspartate + L-Glutamine + H2O <=> AMP + Diphosphate + L-Asparagine + L-Glutamate (R00578, EC 6.3.5.4). Catalysed by asparagine synthase (glutamine-hydrolysing): F1C12_17275.
- L-Glutamate => L-Glutamine. ATP + L-Glutamate + Ammonia <=> ADP + Orthophosphate + L-Glutamine (R00253, EC 6.3.1.2). Catalysed by glutamine synthetase: glnA (F1C12_01655), glnA (F1C12_01695), glnA (F1C12_17990).
- L-Glutamine => L-Glutamate. 2 L-Glutamate + NADP+ <=> L-Glutamine + 2-Oxoglutarate + NADPH + H+ (R00114, EC 1.4.1.13). Catalysed by glutamate synthase (NADPH) large chain: gltB (F1C12_02425); glutamate synthase (NADPH) small chain: F1C12_02430.
- L-Threonine <=> Glycine. L-Threonine <=> Glycine + Acetaldehyde (R00751, EC 4.1.2.48). Catalysed by threonine aldolase: F1C12_16255.
- Glycine <=> L-Serine. 5,10-Methylenetetrahydrofolate + Glycine + H2O <=> Tetrahydrofolate + L-Serine (R00945, EC 2.1.2.1). Catalysed by glycine hydroxymethyltransferase: F1C12_20075.
- L-Serine => Pyruvate. L-Serine <=> Pyruvate + Ammonia (R00220, EC 4.3.1.17, 4.3.1.19). Catalysed by L-serine dehydratase: F1C12_21350; threonine dehydratase: F1C12_00255.
- (S)-1-Pyrroline-5-carboxylate => L-Proline. L-Proline + NAD+ <=> (S)-1-Pyrroline-5-carboxylate + NADH + H+ (R01248, EC 1.5.1.2). Catalysed by pyrroline-5-carboxylate reductase: F1C12_11260.
- O-Phospho-L-serine => L-Cysteine. O-Phospho-L-serine + Hydrogen sulfide <=> L-Cysteine + Orthophosphate (R07274, EC 2.5.1.47). Catalysed by cysteine synthase: cysK.
- L-Histidinol => L-Histidine. L-Histidinol + 2 NAD+ + H2O <=> L-Histidine + 2 NADH + 2 H+ (R01158, EC 1.1.1.23). Catalysed by histidinol dehydrogenase: hisD.
- L-Leucine <=> 4-Methyl-2-oxopentanoate. L-Leucine + 2-Oxoglutarate <=> 4-Methyl-2-oxopentanoate + L-Glutamate (R01090, EC 2.6.1.42). Catalysed by branched-chain amino acid aminotransferase: F1C12_05125.

## Modules complete in this genome
- Valine/isoleucine biosynthesis, pyruvate => valine / 2-oxobutanoate => isoleucine (M00019)
- Serine biosynthesis, glycerate-3P => serine (M00020)
- Cysteine biosynthesis, serine => cysteine (M00021)
- Shikimate pathway, phosphoenolpyruvate + erythrose-4P => chorismate (M00022)
- Histidine biosynthesis, PRPP => histidine (M00026)
- Ornithine biosynthesis, glutamate => ornithine (M00028)
- Citrate cycle, first carbon oxidation, oxaloacetate => 2-oxoglutarate (M00010)
- Glycolysis, core module involving three-carbon compounds (M00002)
- PRPP biosynthesis, ribose-5P => PRPP (M00005)
- Pentose phosphate pathway, non-oxidative phase, fructose-6P => ribose-5P (M00007)
- Proline biosynthesis, glutamate => proline (M00015)
- Lysine biosynthesis, succinyl-DAP pathway, aspartate => lysine (M00016)
- Methionine biosynthesis, aspartate => homoserine => methionine (M00017)
- Threonine biosynthesis, aspartate => homoserine => threonine (M00018)
- Isoleucine biosynthesis, threonine => 2-oxobutanoate => isoleucine (M00570)
- Leucine biosynthesis, 2-oxoisovalerate => 2-oxoisocaproate (M00432)
- Arginine biosynthesis, ornithine => arginine (M00844)
